MCF7model_modified (SysBioChalmers/EnzymeConstrained_humanModels): Biotin metabolism
Organism: Homo sapiens
8 reactions and 4 genes.

1. HMR_7663, EC 3.5.1.12
   biocytin + H2O => biotin + lysine  (extracellular)
   Genes: BTD

2. HMR_7661, EC 3.5.1.12
   biocytin + H2O => biotin + lysine  (cytosol)
   Genes: BTD

3. HMR_7668, EC 6.3.4.9, 6.3.4.10, 6.3.4.11, 6.3.4.15
   ATP + biotin => biotinyl-5-AMP + PPi  (cytosol)
   Genes: HLCS

4. HMR_7670, EC 6.3.4.9, 6.3.4.10, 6.3.4.11, 6.3.4.15
   apoC-lys + biotinyl-5-AMP => AMP + apoC-lys  (cytosol)
   Genes: HLCS

5. HMR_7671, EC 3.4.-.-
   apoC-lys + H2O => m00185c + biocytin  (cytosol)

6. HMR_7669
   m00185c + lysine => apoC-lys + H2O  (cytosol)

7. HMR_7672, EC 6.3.4.14
   apoC-lys + ATP + HCO3- => ADP + carboxybiotin-carboxyl-carrier + Pi  (cytosol)
   Genes: ACACB or ENSG00000132142

8. HMR_7673, EC 6.4.1.2
   acetyl-CoA + carboxybiotin-carboxyl-carrier + H+ => apoC-lys + malonyl-CoA  (cytosol)
   Genes: ACACB or ENSG00000132142

Genes: BTD, HLCS, ACACB, ENSG00000132142